A KEGG organism pathway
Organism: Enterobacter roggenkampii 35734 (Prokaryotes > Bacteria > Enterobacteria > Enterobacter)
The steps and any description are KEGG's general ones. This genome's genes are matched to them by orthology.
Only part of this genome's gene assignments is listed here.

[Reactions]
- Methylphosphonate => alpha-D-Ribose 1-methylphosphonate 5-triphosphate. ATP + Methylphosphonate <=> alpha-D-Ribose 1-methylphosphonate 5-triphosphate + Adenine (R10185, EC 2.7.8.37). Catalysed by alpha-D-ribose 1-methylphosphonate 5-triphosphate synthase subunit PhnL: LI67_002695; alpha-D-ribose 1-methylphosphonate 5-triphosphate synthase subunit PhnH: phnH (LI67_002715).
- alpha-D-Ribose 1-methylphosphonate 5-triphosphate => alpha-D-Ribose 1-methylphosphonate 5-phosphate. alpha-D-Ribose 1-methylphosphonate 5-triphosphate + H2O <=> alpha-D-Ribose 1-methylphosphonate 5-phosphate + Diphosphate (R10186, EC 3.6.1.63). Catalysed by alpha-D-ribose 1-methylphosphonate 5-triphosphate diphosphatase: LI67_002690.
- alpha-D-Ribose 1,2-cyclic phosphate 5-phosphate => D-Ribose 1,5-bisphosphate. alpha-D-Ribose 1,2-cyclic phosphate 5-phosphate + H2O <=> D-Ribose 1,5-bisphosphate (R10205, EC 3.1.4.55). Catalysed by phosphoribosyl 1,2-cyclic phosphate phosphodiesterase: phnP (LI67_002675).

This pathway is Phosphonate and phosphinate metabolism - Enterobacter roggenkampii 35734.
KEGG pathway ecls00440
Class: Metabolism > Metabolism of other amino acids
